A KEGG organism pathway
Organism: Escherichia coli O152:H28 SE11 (commensal) (Prokaryotes > Bacteria > Enterobacteria > Escherichia)
The steps and any description are KEGG's general ones. This genome's genes are matched to them by orthology.

## Reactions
- Trinitrotoluene => 4-Hydroxylamino-2,6-dinitrotoluene. Trinitrotoluene + 2 NADPH + 2 H+ <=> 4-Hydroxylamino-2,6-dinitrotoluene + 2 NADP+ + H2O (R08014, EC 1.-.-.-). Catalysed by nitroreductase: ECSE_0909; nitroreductase / dihydropteridine reductase: ECSE_0642; N-ethylmaleimide reductase: ECSE_1773.
- 2,4-Diamino-6-nitrotoluene <=> 2,4-Diamino-6-hydroxylaminotoluene (R08034, EC 1.12.99.6). Catalysed by hydrogenase large subunit: ECSE_1035, ECSE_3279; hydrogenase small subunit: ECSE_1034, ECSE_3282.
- Trinitrotoluene => 4-Hydroxylamino-2,6-dinitrotoluene. Trinitrotoluene + 2 NADH + 2 H+ <=> 4-Hydroxylamino-2,6-dinitrotoluene + 2 NAD+ + H2O (R08017, EC 1.-.-.-). Catalysed by nitroreductase: ECSE_0909; nitroreductase / dihydropteridine reductase: ECSE_0642; N-ethylmaleimide reductase: ECSE_1773.
- Trinitrotoluene => 2-Hydroxylamino-4,6-dinitrotoluene. Trinitrotoluene + 2 NADH + 2 H+ <=> 2-Hydroxylamino-4,6-dinitrotoluene + 2 NAD+ + H2O (R08042, EC 1.-.-.-). Catalysed by nitroreductase: ECSE_0909; nitroreductase / dihydropteridine reductase: ECSE_0642; N-ethylmaleimide reductase: ECSE_1773.

## Compounds on the reference map, across all species
4-Cresol; (S)-Methylmalonate semialdehyde; 2,4-Dinitrotoluene; 2,4-Diaminotoluene; Trinitrotoluene; 4-Hydroxylamino-2,6-dinitrotoluene; 2-Hydroxylamino-4,6-dinitrotoluene; 4-Amino-2,6-dinitrotoluene; 2-Amino-4,6-dinitrotoluene; 2,4-Diamino-6-nitrotoluene; 2,6-Diamino-4-nitrotoluene; 2-Amino-4-nitrotoluene; 2,4-Diamino-6-hydroxylaminotoluene; 2,4,6-Triaminotoluene; 2,4,6-Trihydroxytoluene; 2,4-Dihydroxylamino-6-nitrotoluene; 4-Amino-2-hydroxylamino-6-nitrotoluene; 4,4',6,6'-Tetranitro-2,2'-azoxytoluene; 2,4',6,6'-Tetranitro-2',4-azoxytoluene; 2,2',6,6'-Tetranitro-4,4'-azoxytoluene; 2-Amino-5-hydroxyl-4-hydroxylamino-6-nitrotoluene; 4-Acetamido-2-amino-6-nitrotoluene; 4-Methyl-5-nitrocatechol; 2-Hydroxy-5-methylquinone; 2,4,5-Trihydroxytoluene; cis,cis-2,4-Dihydroxy-5-methyl-6-oxo-2,4-hexadienoate; 4-Amino-2-nitrotoluene

This pathway is Nitrotoluene degradation - Escherichia coli O152:H28 SE11 (commensal).
KEGG pathway ecy00633
Class: Metabolism > Xenobiotics biodegradation and metabolism

## Related pathways
- Valine, leucine and isoleucine degradation; Toluene degradation
